One subsystem of BiGGr 562_50211, a genome-scale metabolic model of Escherichia coli (genome 562.50211): 49 reactions and 94 genes.
The model file names no subsystems; reactions are grouped by the subsystem or pathway that their identifiers have in BiGG, VMH, KEGG or MetaCyc, so a group may be only a fragment of its pathway.

1. glycerol-3-phosphate dehydrogenase (ubiquinone-8)
   sn-glycerol 3-phosphate(2-) + ubiquinone-8 => glycerone phosphate(2-) + ubiquinol-8  (cytosol)
   Genes: (EGPMNBGA_00362 and EGPMNBGA_00363 and EGPMNBGA_00364) or EGPMNBGA_03832

2. gamma-butyrobetainyl-CoA: carnitine CoA transferase, EC 2.8.3.21
   gamma-butyrobetainyl-CoA(3-) + (R)-carnitine <=> (R)-carnitinyl-CoA(3-) + 4-(trimethylammonio)butanoate  (cytosol)
   Genes: EGPMNBGA_02701

3. crotonobetainyl-CoA: carnitine CoA transferase, EC 2.8.3.21
   (R)-carnitine + (E)-4-(trimethylammonio)but-2-enoyl-CoA(3-) <=> (R)-carnitinyl-CoA(3-) + (E)-4-(trimethylammonio)but-2-enoate  (cytosol)
   Genes: EGPMNBGA_02701

4. Carnityl-CoA dehydratse, EC 4.2.1.149
   (R)-carnitinyl-CoA(3-) <=> (E)-4-(trimethylammonio)but-2-enoyl-CoA(3-) + H2O  (cytosol)
   Genes: EGPMNBGA_02703

5. carnitine-CoA racemase, EC 5.1.1
   (R)-carnitinyl-CoA(3-) <=> (S)-carnitinyl-CoA(3-)  (cytosol)
   Genes: EGPMNBGA_02703

6. Crotonobetaine-CoA Ligase
   ATP(4-) + coenzyme A(4-) + (E)-4-(trimethylammonio)but-2-enoate => ADP(3-) + (E)-4-(trimethylammonio)but-2-enoyl-CoA(3-) + phosphate  (cytosol)
   Genes: EGPMNBGA_02702

7. ATP synthase (four protons for one ATP) (periplasm), EC 3.6.3.14
   ADP(3-) [cytosol] + 4 hydron [periplasm] + phosphate [cytosol] <=> ATP(4-) [cytosol] + H2O [cytosol] + 3 hydron [cytosol]
   Genes: (EGPMNBGA_03491 and EGPMNBGA_03499 and EGPMNBGA_03497 and EGPMNBGA_03495 and EGPMNBGA_03496 and EGPMNBGA_03498 and EGPMNBGA_03492 and EGPMNBGA_03494 and EGPMNBGA_03493) or (EGPMNBGA_03499 and EGPMNBGA_03497 and EGPMNBGA_03495 and EGPMNBGA_03496 and EGPMNBGA_03498 and EGPMNBGA_03492 and EGPMNBGA_03494 and EGPMNBGA_03493)

8. polyphosphate kinase
   ATP(4-) + diphosphate(3-) => ADP(3-) + triphosphate(4-)  (cytosol)
   Genes: EGPMNBGA_00139

9. polyphosphate kinase
   ATP(4-) + phosphate => ADP(3-) + diphosphate(3-)  (cytosol)
   Genes: EGPMNBGA_00139

10. D-Carnitine-CoA Ligase
   ATP(4-) + coenzyme A(4-) + (S)-carnitine => ADP(3-) + (S)-carnitinyl-CoA(3-) + phosphate  (cytosol)
   Genes: EGPMNBGA_02702

11. Carnitine-CoA Ligase
   ATP(4-) + coenzyme A(4-) + (R)-carnitine => ADP(3-) + (R)-carnitinyl-CoA(3-) + phosphate  (cytosol)
   Genes: EGPMNBGA_02700

12. NADH dehydrogenase (demethylmenaquinone-8 & 0 protons)
   2-demethylmenaquinone-8 + hydron + NADH(2-) => 2-demethylmenaquinol-8 + NAD(1-)  (cytosol)
   Genes: EGPMNBGA_01554 or EGPMNBGA_01652 or EGPMNBGA_02693 or EGPMNBGA_03520

13. Trimethylamine N-oxide reductase (demethylmenaquinol 8)
   2-demethylmenaquinol-8 + hydron + trimethylamine N-oxide => 2-demethylmenaquinone-8 + H2O + trimethylammonium  (cytosol)
   Genes: EGPMNBGA_01751 and EGPMNBGA_01750 and EGPMNBGA_01752

14. glycerol-3-phosphate dehydrogenase (demethylmenaquinone-8), EC 1.1.99.5
   2-demethylmenaquinone-8 + sn-glycerol 3-phosphate(2-) => 2-demethylmenaquinol-8 + glycerone phosphate(2-)  (cytosol)
   Genes: EGPMNBGA_00362 and EGPMNBGA_00363 and EGPMNBGA_00364

15. Dimethyl sulfoxide reductase (Demethylmenaquinol 8)
   2-demethylmenaquinol-8 + dimethyl sulfoxide => 2-demethylmenaquinone-8 + dimethyl sulfide + H2O  (cytosol)
   Genes: EGPMNBGA_01751 and EGPMNBGA_01750 and EGPMNBGA_01752

16. NADPH Quinone Reductase (2-Demethylmenaquinone-8)
   2-demethylmenaquinone-8 + hydron + NADPH(4-) => 2-demethylmenaquinol-8 + NADP(3-)  (cytosol)
   Genes: EGPMNBGA_04278

17. Trimethylamine N-oxide reductase (demethylmenaquinol 8) (periplasm)
   2-demethylmenaquinol-8 [cytosol] + hydron [periplasm] + trimethylamine N-oxide [periplasm] => 2-demethylmenaquinone-8 [cytosol] + H2O [periplasm] + trimethylammonium [periplasm]
   Genes: (EGPMNBGA_01658 and EGPMNBGA_01659) or (EGPMNBGA_00844 and EGPMNBGA_00843)

18. Hydrogenase (Demethylmenaquinone-8: 2 protons) (periplasm), EC 1.18.99.1
   2-demethylmenaquinone-8 [cytosol] + dihydrogen [cytosol] + 2 hydron [cytosol] => 2-demethylmenaquinol-8 [cytosol] + 2 hydron [periplasm]
   Genes: (EGPMNBGA_01681 and EGPMNBGA_01680 and EGPMNBGA_01682) or (EGPMNBGA_04305 and EGPMNBGA_04302 and EGPMNBGA_04303 and EGPMNBGA_04304)

19. Dimethyl sulfoxide reductase (Demethylmenaquinol 8) (periplasm)
   2-demethylmenaquinol-8 [cytosol] + dimethyl sulfoxide [periplasm] => 2-demethylmenaquinone-8 [cytosol] + dimethyl sulfide [periplasm] + H2O [periplasm]
   Genes: EGPMNBGA_00844 and EGPMNBGA_00843

20. NADH dehydrogenase (demethylmenaquinone-8 & 3 protons) (periplasm), EC 1.6.5.3
   2-demethylmenaquinone-8 [cytosol] + 4 hydron [cytosol] + NADH(2-) [cytosol] => 2-demethylmenaquinol-8 [cytosol] + 3 hydron [periplasm] + NAD(1-) [cytosol]
   Genes: EGPMNBGA_00329 and EGPMNBGA_00331 and EGPMNBGA_00324 and EGPMNBGA_00326 and EGPMNBGA_00330 and EGPMNBGA_00320 and EGPMNBGA_00332 and EGPMNBGA_00321 and EGPMNBGA_00325 and EGPMNBGA_00327 and EGPMNBGA_00322 and EGPMNBGA_00328 and EGPMNBGA_00323

21. NAD(P) transhydrogenase (periplasm), EC 1.6.1.1
   2 hydron [periplasm] + NADH(2-) [cytosol] + NADP(3-) [cytosol] => 2 hydron [cytosol] + NAD(1-) [cytosol] + NADPH(4-) [cytosol]
   Genes: EGPMNBGA_01109 and EGPMNBGA_01108

22. NADH dehydrogenase (menaquinone-8 & 0 protons)
   hydron + menaquinone-8 + NADH(2-) => menaquinol-8 + NAD(1-)  (cytosol)
   Genes: EGPMNBGA_01554 or EGPMNBGA_03520 or EGPMNBGA_02693 or EGPMNBGA_01652

23. Dimethyl sulfoxide reductase (Menaquinol 8)
   dimethyl sulfoxide + menaquinol-8 => dimethyl sulfide + H2O + menaquinone-8  (cytosol)
   Genes: (EGPMNBGA_01122 and EGPMNBGA_01121 and EGPMNBGA_01123 and EGPMNBGA_01124) or (EGPMNBGA_01751 and EGPMNBGA_01750 and EGPMNBGA_01752)

24. glycerol-3-phosphate dehydrogenase (menaquinone-8)
   sn-glycerol 3-phosphate(2-) + menaquinone-8 => glycerone phosphate(2-) + menaquinol-8  (cytosol)
   Genes: EGPMNBGA_00362 and EGPMNBGA_00363 and EGPMNBGA_00364

25. Trimethylamine N-oxide reductase (menaquinol 8)
   hydron + menaquinol-8 + trimethylamine N-oxide => H2O + menaquinone-8 + trimethylammonium  (cytosol)
   Genes: (EGPMNBGA_01751 and EGPMNBGA_01750 and EGPMNBGA_01752) or (EGPMNBGA_01122 and EGPMNBGA_01121 and EGPMNBGA_01123 and EGPMNBGA_01124)

26. Hydrogenase (menaquinone8: 2 protons) (periplasm)
   dihydrogen [cytosol] + 2 hydron [cytosol] + menaquinone-8 [cytosol] => 2 hydron [periplasm] + menaquinol-8 [cytosol]
   Genes: (EGPMNBGA_01681 and EGPMNBGA_01680 and EGPMNBGA_01682) or (EGPMNBGA_04305 and EGPMNBGA_04302 and EGPMNBGA_04303 and EGPMNBGA_04304)

27. Trimethylamine N-oxide reductase (menaquinol 8) (periplasm)
   hydron [periplasm] + menaquinol-8 [cytosol] + trimethylamine N-oxide [periplasm] => H2O [periplasm] + menaquinone-8 [cytosol] + trimethylammonium [periplasm]
   Genes: (EGPMNBGA_01658 and EGPMNBGA_01659) or (EGPMNBGA_00844 and EGPMNBGA_00843)

28. L-Lactate dehydrogenase (menaquinone), EC 1.1.2.3
   (S)-lactate + menaquinone-8 => menaquinol-8 + pyruvate  (cytosol)
   Genes: (EGPMNBGA_02391 and EGPMNBGA_02389 and EGPMNBGA_02390) or EGPMNBGA_03628

29. Dimethyl sulfoxide reductase (Menaquinol 8) (periplasm)
   dimethyl sulfoxide [periplasm] + menaquinol-8 [cytosol] => dimethyl sulfide [periplasm] + H2O [periplasm] + menaquinone-8 [cytosol]
   Genes: EGPMNBGA_00844 and EGPMNBGA_00843

30. NADPH Quinone Reductase (Menaquinone-8)
   hydron + menaquinone-8 + NADPH(4-) => menaquinol-8 + NADP(3-)  (cytosol)
   Genes: EGPMNBGA_04278

31. cytochrome oxidase bd (menaquinol-8: 2 protons) (periplasm)
   2 hydron [cytosol] + menaquinol-8 [cytosol] + 0.5 dioxygen [cytosol] => H2O [cytosol] + 2 hydron [periplasm] + menaquinone-8 [cytosol]
   Genes: EGPMNBGA_01676 and EGPMNBGA_01675

32. NADH dehydrogenase (menaquinone-8 & 3 protons) (periplasm), EC 1.6.5.3
   4 hydron [cytosol] + menaquinone-8 [cytosol] + NADH(2-) [cytosol] => 3 hydron [periplasm] + menaquinol-8 [cytosol] + NAD(1-) [cytosol]
   Genes: EGPMNBGA_00329 and EGPMNBGA_00331 and EGPMNBGA_00324 and EGPMNBGA_00326 and EGPMNBGA_00330 and EGPMNBGA_00320 and EGPMNBGA_00332 and EGPMNBGA_00321 and EGPMNBGA_00325 and EGPMNBGA_00327 and EGPMNBGA_00322 and EGPMNBGA_00328 and EGPMNBGA_00323

33. quinol monooxygenase (menaquinol 8)
   menaquinol-8 + 2 dioxygen => 2 hydron + menaquinone-8 + 2 superoxide  (cytosol)
   Genes: EGPMNBGA_04277

34. nitrite Reductase (NADH), EC 1.7.1.15, 1.7.1.4
   5 hydron + 3 NADH(2-) + nitrite => 2 H2O + 3 NAD(1-) + ammonium  (cytosol)
   Genes: EGPMNBGA_03888 and EGPMNBGA_03889

35. NAD transhydrogenase, EC 1.6.1.1, 1.6.1.2, 1.6.1.3
   NAD(1-) + NADPH(4-) => NADH(2-) + NADP(3-)  (cytosol)
   Genes: EGPMNBGA_03207

36. NADH dehydrogenase (ubiquinone-8 )
   hydron + NADH(2-) + ubiquinone-8 => NAD(1-) + ubiquinol-8  (cytosol)
   Genes: EGPMNBGA_01554 or EGPMNBGA_02693 or EGPMNBGA_03520 or EGPMNBGA_01652

37. NADH dehydrogenase (ubiquinone-8 & 3 protons) (periplasm), EC 1.6.5.3
   4 hydron [cytosol] + NADH(2-) [cytosol] + ubiquinone-8 [cytosol] => 3 hydron [periplasm] + NAD(1-) [cytosol] + ubiquinol-8 [cytosol]
   Genes: EGPMNBGA_04577

38. cytochrome oxidase bd (ubiquinol-8: 2 protons) (periplasm)
   2 hydron [cytosol] + 0.5 dioxygen [cytosol] + ubiquinol-8 [cytosol] => H2O [cytosol] + 2 hydron [periplasm] + ubiquinone-8 [cytosol]
   Genes: (EGPMNBGA_01676 and EGPMNBGA_01675) or (EGPMNBGA_01998 and EGPMNBGA_01999 and EGPMNBGA_01997)

39. NADPH Quinone Reductase (Ubiquinone-8)
   hydron + NADPH(4-) + ubiquinone-8 => NADP(3-) + ubiquinol-8  (cytosol)
   Genes: EGPMNBGA_04278

40. hydrogenase (ubiquinone-8: 2 protons) (periplasm)
   dihydrogen [cytosol] + 2 hydron [cytosol] + ubiquinone-8 [cytosol] => 2 hydron [periplasm] + ubiquinol-8 [cytosol]
   Genes: (EGPMNBGA_01681 and EGPMNBGA_01680 and EGPMNBGA_01682) or (EGPMNBGA_04305 and EGPMNBGA_04302 and EGPMNBGA_04303 and EGPMNBGA_04304) or (EGPMNBGA_04748 and EGPMNBGA_04747 and EGPMNBGA_04746 and EGPMNBGA_04750 and EGPMNBGA_04749 and EGPMNBGA_04751)

41. cytochrome oxidase bo3 (ubiquinol-8: 4 protons) (periplasm)
   4 hydron [cytosol] + 0.5 dioxygen [cytosol] + ubiquinol-8 [cytosol] => H2O [cytosol] + 4 hydron [periplasm] + ubiquinone-8 [cytosol]
   Genes: EGPMNBGA_02264 and EGPMNBGA_02265 and EGPMNBGA_02267 and EGPMNBGA_02266

42. formate dehydrogenase (quinone-8) (periplasm)
   formate [periplasm] + 2 hydron [cytosol] + ubiquinone-8 [cytosol] => CO2 [periplasm] + hydron [periplasm] + ubiquinol-8 [cytosol]
   Genes: (EGPMNBGA_03320 and EGPMNBGA_03318 and EGPMNBGA_03321) or (EGPMNBGA_01249 and EGPMNBGA_01246 and EGPMNBGA_01247)

43. Formate Dehydrogenase (menaquinone-8) (periplasm)
   formate [periplasm] + 2 hydron [cytosol] + menaquinone-8 [cytosol] => CO2 [periplasm] + hydron [periplasm] + menaquinol-8 [cytosol]
   Genes: (EGPMNBGA_01249 and EGPMNBGA_01246 and EGPMNBGA_01247) or (EGPMNBGA_03320 and EGPMNBGA_03318 and EGPMNBGA_03321)

44. pyruvate oxidase
   H2O + pyruvate + ubiquinone-8 => acetate + CO2 + ubiquinol-8  (cytosol)
   Genes: EGPMNBGA_01775

45. Glucose dehydrogenase (ubiquinone-8 as acceptor) (periplasm)
   D-glucopyranose [periplasm] + H2O [periplasm] + ubiquinone-8 [cytosol] => D-gluconate [periplasm] + hydron [periplasm] + ubiquinol-8 [cytosol]
   Genes: EGPMNBGA_02618 or EGPMNBGA_01809

46. L-Lactate dehydrogenase (ubiquinone), EC 1.1.2.3
   (S)-lactate + ubiquinone-8 => pyruvate + ubiquinol-8  (cytosol)
   Genes: (EGPMNBGA_02389 and EGPMNBGA_02391 and EGPMNBGA_02390) or EGPMNBGA_03628

47. D-lactate dehydrogenase
   (R)-lactate + ubiquinone-8 => pyruvate + ubiquinol-8  (cytosol)
   Genes: EGPMNBGA_00476

48. quinol monooxygenase (Ubiquinol-8)
   2 dioxygen + ubiquinol-8 => 2 hydron + 2 superoxide + ubiquinone-8  (cytosol)
   Genes: EGPMNBGA_04277

49. succinate dehydrogenase (irreversible)
   ubiquinone-8 + succinate(2-) => fumarate(2-) + ubiquinol-8  (cytosol)
   Genes: EGPMNBGA_02009 and EGPMNBGA_02008 and EGPMNBGA_02007 and EGPMNBGA_02006

Subsystem: Oxidative Phosphorylation